One subsystem of 2702.96 (emmamglass/bacterialvaginosis_interactions), a genome-scale metabolic model of Gardnerella vaginalis: 30 reactions and 36 genes.
The model file names no subsystems; reactions are grouped by the subsystem or pathway that their identifiers have in BiGG, VMH, KEGG or MetaCyc, so a group may be only a fragment of its pathway.
The model names genes by KEGG entries, such as bih:BIP78_1623. These are probably homologs, not this organism's own genes.

- dCMP + H2O => Deoxycytidine + Phosphate in the cytosol. 5'-Nucleotidase (Dcmp) (EC 3.1.3.-, 3.1.3.5), encoded by bih:BIP78_1623 or bpsc:BBPC_1832.
- CMP + H2O => Cytidine + Phosphate in the cytosol. Cytidine-5'-Monophosphate Phosphohydrolase (EC 3.1.3.5, 3.1.3.91), encoded by bih:BIP78_1623 or bpsc:BBPC_1832.
- ATP + CMP + H+ <=> ADP + CDP in the cytosol. Cytidylate Kinase (EC 2.7.4.14, 2.7.4.25), encoded by cez:CBP52_04875.
- CDP + trdrd <=> H2O + dCDP + trdox in the cytosol. 2'-Deoxycytidine diphosphate:oxidized-thioredoxin 2'-oxidoreductase (EC 1.17.4.1), encoded by ths:TES1_0017 or bast:BAST_1383 or jpo:G7058_09485 or bsca:BBSC_0203.
- ATP + H+ + dCMP <=> dCDP + ADP in the cytosol. Cytidylate Kinase (EC 2.7.4.14, 2.7.4.25), encoded by cez:CBP52_04875.
- trdrd + UDP <=> dUDP + trdox + H2O in the cytosol. 2'-Deoxyuridine 5'-diphosphate:oxidized-thioredoxin (EC 1.17.4.1), encoded by ths:TES1_0017 or bast:BAST_1383 or jpo:G7058_09485 or bsca:BBSC_0203.
- ATP + H+ + dUMP <=> ADP + dUDP in the cytosol. ATP:dUMP phosphotransferase (EC 2.7.4.4, 2.7.4.9), encoded by sij:SCIP_1292.
- ATP + dUDP <=> ADP + dUTP in the cytosol. Atp:Dudp Phosphotransferase (EC 2.7.4.6), no gene assigned.
- dUTP + H2O => PPi + 2 H+ + dUMP in the cytosol. Dutp Pyrophosphatase (EC 3.6.1.19, 3.6.1.23), encoded by cst:CLOST_0588 or bsca:BBSC_2157 or bka:AH68_06960.
- dUMP + H2O => Deoxyuridine + Phosphate in the cytosol. 5'-Nucleotidase (Dump) (EC 3.1.3.5), encoded by bih:BIP78_1623 or bpsc:BBPC_1832.
- 5-10-Methylenetetrahydrofolate + dUMP => Dihydrofolate + dTMP in the cytosol. 5,10-Methylenetetrahydrofolate:dUMP C-methyltransferase (EC 2.1.1.45), encoded by bni:BANAN_02385.
- dTMP + H2O => Thymidine + Phosphate in the cytosol. 5'-nucleotidase (dTMP) (EC 3.1.3.35, 3.1.3.5), encoded by bih:BIP78_1623 or bpsc:BBPC_1832.
- ATP + H+ + dTMP <=> dTDP + ADP in the cytosol. Thymidylate Kinase (EC 2.7.4.12, 2.7.4.13, 2.7.4.9), encoded by sij:SCIP_1292.
- dCTP + H2O + H+ <=> NH3 + dUTP in the cytosol. Dctp Deaminase (EC 3.5.4.13), encoded by pdo:PSDT_0044.
- NADPH + H+ + trdox <=> NADP + trdrd in the cytosol. Thioredoxin Reductase (Nadph) (EC 1.6.4.5, 1.8.1.9), encoded by bsca:BBSC_2564 or tfa:BW733_11380.
- UppppU + H2O => UTP + H+ + UMP in the cytosol. P1,P4-Bis(5'-Uridyl)-Tetraphosphate Uridylohydrolase (EC 3.6.1.17), encoded by pyw:PYWP30_01139 or ruk:A4V00_00475.
- H2O + ATP + L-Glutamine + UTP => ADP + Phosphate + L-Glutamate + CTP + 2 H+ in the cytosol. CTP synthase (EC 6.3.4.2), encoded by sij:SCIP_0599.
- H2O + CTP + H+ <=> NH3 + UTP in the cytosol. CTP aminohydrolase (EC 3.5.4.13), encoded by pdo:PSDT_0044.
- ATP + NH3 + UTP => ADP + Phosphate + CTP + 2 H+ in the cytosol. Utp:Ammonia Ligase (Adp-Forming) (EC 6.3.4.2), encoded by sij:SCIP_0599.
- H2O + UMP => Uridine + Phosphate in the cytosol. Rxnqt-4150 (EC 3.1.3.5), encoded by bih:BIP78_1623 or bpsc:BBPC_1832.
- ATP + H+ + UMP <=> UDP + ADP in the cytosol. Ump Kinase (EC 2.7.4.14, 2.7.4.22, 2.7.4.4), encoded by cez:CBP52_04875 or blo:BL1505.
- Orotidylic acid + PPi + H+ <=> PRPP + Orotate in the cytosol. OPRT (EC 2.4.2.10), encoded by bgx:ESN35_05180 or pdo:PSDT_1037.
- Uracil + PRPP => UMP + PPi + H+ in the cytosol. UMP diphosphorylase (EC 2.4.2.9), encoded by sij:SCIP_0050.
- S-Dihydroorotate + Chinone <=> Orotate + Quinol in the cytosol. (S)-dihydroorotate:quinone oxidoreductase (EC 1.3.5.2), encoded by bka:AH68_08320.
- NAD + S-Dihydroorotate <=> NADH + H+ + Orotate in the cytosol. (S)-Dihydroorotate:Nad+ Oxidoreductase (EC 1.3.1.14, 1.3.3.2), encoded by pdo:PSDT_0831 or bbp:BBPR_0215 or tsu:Tresu_2513.
- H+ + Orotidylic acid => CO2 + UMP in the cytosol. ODCase (EC 4.1.1.23), encoded by pdo:PSDT_0833.
- H2CO3 + H2O + 2 ATP + L-Glutamine => 2 ADP + Phosphate + L-Glutamate + 2 H+ + Carbamoylphosphate in the cytosol. CARBPSYN-RXN (EC 6.3.5.5), encoded by cmed:FE773_04890 or haxi:HAALTHF_04080n or blm:BLLJ_1378 or bbi:BBIF_1245.
- L-Aspartate + Carbamoylphosphate => N-Carbamoyl-L-aspartate + Phosphate + H+ in the cytosol. ASPCARBTRANS-RXN (EC 2.1.3.2), encoded by bbp:BBPR_0938 or bsca:BBSC_1268 or smag:AN936_04810.
- H+ + N-Carbamoyl-L-aspartate <=> H2O + S-Dihydroorotate in the cytosol. Dihydroorotase (EC 3.5.2.3), encoded by bcho:BcFMB_06925.
- H2O + CMP <=> Cytosine + alpha-D-Ribose 5-phosphate in the cytosol. Cytidine-5'-Monophosphate Phosphoribohydrolase (EC 3.2.2.10), encoded by phei:NCTC12003_03069.

Subsystem: Pyrimidine metabolism